Propanoate metabolism in Ligilactobacillus aviarius
Subsystem of Lactobacillus aviarius strain UMNLAv76 (Tjmoutinho/Lactobacillus), a genome-scale metabolic model of Ligilactobacillus aviarius. It holds 5 reactions and 6 genes.
The model file names no subsystems; reactions are grouped by the subsystem or pathway that their identifiers have in BiGG, VMH, KEGG or MetaCyc, so a group may be only a fragment of its pathway.

reaction | equation | compartment | EC | gene rule | PMID
Malonyl-CoA:pyruvate carboxytransferase | Pyruvate + Malonyl-CoA ⇌ Acetyl-CoA + Oxaloacetate | cytosol | 2.1.3.1 | 1606__SBML_DOTASBML_DOT__peg_._166 | -
(S)-2-Methyl-3-oxopropanoyl-CoA:pyruvate carboxyltransferase | Pyruvate + D-methylmalonyl-CoA ⇌ Oxaloacetate + Propionyl-CoA | cytosol | 2.1.3.1 | 1606__SBML_DOTASBML_DOT__peg_._166 | -
propanoyl-CoA:phosphate propanoyltransferase | Phosphate + Propionyl-CoA ⇌ CoA + Propionyl phosphate | cytosol | 2.3.1.-, 2.3.1.222, 2.3.1.8 | 1606__SBML_DOTASBML_DOT__peg_._708 | -
ATP:propanoate phosphotransferase | ATP + Propionate ⇌ ADP + Propionyl phosphate | cytosol | 2.7.2.1, 2.7.2.15 | 1606__SBML_DOTASBML_DOT__peg_._691 or 1606__SBML_DOTASBML_DOT__peg_._786 or 1606__SBML_DOTASBML_DOT__peg_._888 | -
2-Hydroxybutyrate:NAD+ oxidoreductase | NAD + 2-Hydroxybutyrate ⇌ NADH + H+ + 2-Oxobutyrate | cytosol | 1.1.1.27 | 1606__SBML_DOTASBML_DOT__peg_._1527 | -

Genes: 1606__SBML_DOTASBML_DOT__peg_._166, 1606__SBML_DOTASBML_DOT__peg_._708, 1606__SBML_DOTASBML_DOT__peg_._691, 1606__SBML_DOTASBML_DOT__peg_._786, 1606__SBML_DOTASBML_DOT__peg_._888, 1606__SBML_DOTASBML_DOT__peg_._1527